Aminobenzoate degradation in Streptococcus mutans
Subsystem of 1309.331 (emmamglass/PATHGENN), a genome-scale metabolic model of Streptococcus mutans. It holds 6 reactions and 9 genes.
The model file names no subsystems; reactions are grouped by the subsystem or pathway that their identifiers have in BiGG, VMH, KEGG or MetaCyc, so a group may be only a fragment of its pathway.
Gene identifiers with a prefix, such as bhm:D558_0941, appear to be sequence matches in KEGG and can belong to other species.

1. 4-Nitrophenylphosphatase (rxn27618_c), EC 3.1.3.1, 3.1.3.2, 3.1.3.41
   4-Nitrophenyl phosphate + H2O <=> PNP + Phosphate  (cytosol)
   Genes: smu:SMU_1415c

2. rxn07541 (rxn07541_c), EC 1.7.1.-
   o-Nitrobenzoate + 2 NADPH + 2 H+ <=> o-Hydroxylaminobenzoate + H2O + 2 NADP  (cytosol)
   Genes: ag:BAF56676

3. (S)-2-Hydroxy-2-Phenylacetate:Acceptor 2-Oxidoreductase (rxn07479_c), EC 1.1.99.31
   (S)-Mandelate + FMN <=> FMNH2 + Benzoylformate  (cytosol)
   Genes: bhm:D558_0941

4. Benzoyl phosphate phosphohydrolase (rxn01034_c), EC 3.6.1.7
   Benzoyl phosphate + H2O => Benzoate + Phosphate + H+  (cytosol)
   Genes: smu:SMU_1725

5. Acylamide aminohydrolase (rxn03869_c), EC 3.5.1.4
   Benzamide + H2O => NH3 + Benzoate  (cytosol)
   Genes: smu:SMU_1218 or fbt:D770_25305 or lagg:B0E33_10030 or vei:Veis_0353

6. vanillin:NAD oxidoreductase (rxn03969_c), EC 1.2.1.67
   Vanillin + H2O + NAD <=> Vanillate + NADH + 2 H+  (cytosol)
   Genes: pstg:E8M01_18255